One subsystem of Oscillatoria-nigro-viridis (paromita98/RECONSTRUCTION-OF-GENOME-SCALE-METABOLIC-MODEL), a genome-scale metabolic model of an organism or community that the file does not name: 4 reactions and 2 genes.

reaction | equation | compartment | EC | gene rule | PMID
acetyl-CoA:L-serine O-acetyltransferase | Acetyl-CoA + L-Serine → CoA + O-Acetyl-L-serine | cytosol | 2.3.1.30 | NC_019729_1_5589863_5589219 or NC_019729_1_6445178_6444558 | -
Glutathione:protein-disulfide oxidoreductase | 2 GSH + Insulin ⇌ Oxidized glutathione + Insulin dithiol | cytosol | 1.8.4.2 | - | -
Glutathione:protein-disulfide oxidoreductase | Oxidized glutathione + Protein dithiol ⇌ 2 GSH + Protein disulfide | cytosol | 1.8.4.2 | - | -
glutaredoxin reductase | 2 GSH + glutaredoxin (oxidized) ⇌ Oxidized glutathione + glutaredoxin (reduced) | cytosol | 1.8.4.2 | - | -

Subsystem: L-cysteine biosynthesis VII (from S-sulfo-L-cysteine)